Pathway: Nucleotide metabolism - Oryzomicrobium terrae
KEGG pathway otr01232
Organism: Oryzomicrobium terrae (Prokaryotes > Bacteria > Betaproteobacteria > Oryzomicrobium)
The steps and any description are KEGG's general ones. This genome's genes are matched to them by orthology.
Only part of this genome's gene assignments is listed here.
Class: Pathway map

[Deoxyribonucleotide biosynthesis, ADP/GDP/CDP/UDP => dATP/dGTP/dCTP/dUTP (module M00053, complete in this genome)]
1) ADP => dADP. dADP + Thioredoxin disulfide + H2O <=> Thioredoxin + ADP (R02017, EC 1.17.4.1). Catalysed by ribonucleoside-diphosphate reductase alpha chain: nrdA (OTERR_01450), nrdA (OTERR_11810); ribonucleoside-diphosphate reductase beta chain: nrdB (OTERR_01440).
2) dADP <=> dATP. ATP + dADP <=> ADP + dATP (R01137, EC 2.7.4.6). Catalysed by nucleoside-diphosphate kinase: ndk (OTERR_18870).
3) New starting compound: GDP => dGDP. dGDP + Thioredoxin disulfide + H2O <=> GDP + Thioredoxin (R02019, EC 1.17.4.1). Catalysed by ribonucleoside-diphosphate reductase alpha chain: nrdA; ribonucleoside-diphosphate reductase beta chain: nrdB.
4) dGDP <=> dGTP. ATP + dGDP <=> ADP + dGTP (R01857, EC 2.7.4.6). Catalysed by nucleoside-diphosphate kinase: ndk.
5) New starting compound: CDP => dCDP. dCDP + Thioredoxin disulfide + H2O <=> Thioredoxin + CDP (R02024, EC 1.17.4.1). Catalysed by ribonucleoside-diphosphate reductase alpha chain: nrdA; ribonucleoside-diphosphate reductase beta chain: nrdB.
6) dCDP <=> dCTP. ATP + dCDP <=> ADP + dCTP (R02326, EC 2.7.4.6). Catalysed by nucleoside-diphosphate kinase: ndk.
7) New starting compound: UDP <=> dUDP. dUDP + Thioredoxin disulfide + H2O <=> Thioredoxin + UDP (R02018, EC 1.17.4.1). Catalysed by ribonucleoside-diphosphate reductase alpha chain: nrdA; ribonucleoside-diphosphate reductase beta chain: nrdB.
8) dUDP <=> dUTP. ATP + dUDP <=> ADP + dUTP (R02331, EC 2.7.4.6). Catalysed by nucleoside-diphosphate kinase: ndk.

[Pyrimidine deoxyribonucleotide biosynthesis, UDP => dTTP (module M00938, complete in this genome)]
1) UDP <=> dUDP. Reaction R02018 (nrdA, nrdB), as in step 7 of module M00053.
2) dUDP <=> dUTP. Reaction R02331 (ndk), as in step 8 of module M00053.
3) dUTP => dUMP. dUTP + H2O <=> dUMP + Diphosphate (R02100, EC 3.6.1.23). Catalysed by dUTP diphosphatase: dut (OTERR_06850).
4) dUMP => dTMP. dUMP + 5,10-Methylenetetrahydrofolate <=> Dihydrofolate + dTMP (R02101, EC 2.1.1.45). Catalysed by thymidylate synthase: thyA (OTERR_26970).
5) dTMP => dTDP. ATP + dTMP <=> ADP + dTDP (R02094, EC 2.7.4.9). Catalysed by dTMP kinase: tmk (OTERR_15990).
6) dTDP <=> dTTP. ATP + dTDP <=> ADP + dTTP (R02093, EC 2.7.4.6). Catalysed by nucleoside-diphosphate kinase: ndk.

[Guanine ribonucleotide biosynthesis, IMP => GDP,GTP (module M00050, complete in this genome)]
1) IMP => Xanthosine 5'-phosphate. IMP + NAD+ + H2O <=> Xanthosine 5'-phosphate + NADH + H+ (R01130, EC 1.1.1.205). Catalysed by IMP dehydrogenase: guaB (OTERR_15710).
2) Xanthosine 5'-phosphate => GMP. ATP + Xanthosine 5'-phosphate + Ammonia <=> AMP + Diphosphate + GMP (R01230, EC 6.3.5.2). Catalysed by GMP synthase (glutamine-hydrolysing): guaA (OTERR_15720). Alternatively: ATP + Xanthosine 5'-phosphate + L-Glutamine + H2O <=> AMP + Diphosphate + GMP + L-Glutamate (R01231, EC 6.3.5.2). Catalysed by GMP synthase (glutamine-hydrolysing): guaA.
3) GMP <=> GDP. ATP + GMP <=> ADP + GDP (R00332, EC 2.7.4.8). Catalysed by guanylate kinase: gmk (OTERR_02450).
4) GDP <=> GTP. ATP + GDP <=> ADP + GTP (R00330, EC 2.7.4.6). Catalysed by nucleoside-diphosphate kinase: ndk.

[Pyrimidine ribonucleotide biosynthesis, UMP => UDP/UTP,CDP/CTP (module M00052, complete in this genome)]
1) UMP <=> UDP. ATP + UMP <=> ADP + UDP (R00158, EC 2.7.4.22). Catalysed by uridylate kinase: pyrH (OTERR_15440).
2) UDP <=> UTP. ATP + UDP <=> ADP + UTP (R00156, EC 2.7.4.6). Catalysed by nucleoside-diphosphate kinase: ndk.
3) UTP => CTP. ATP + UTP + Ammonia <=> ADP + Orthophosphate + CTP (R00571, EC 6.3.4.2). Catalysed by CTP synthase: pyrG (OTERR_13360). Alternatively: ATP + UTP + L-Glutamine + H2O <=> ADP + Orthophosphate + CTP + L-Glutamate (R00573, EC 6.3.4.2). Catalysed by CTP synthase: pyrG.
4) CTP <=> CDP. ATP + CDP <=> ADP + CTP (R00570, EC 2.7.4.6). Catalysed by nucleoside-diphosphate kinase: ndk.

[Adenine ribonucleotide biosynthesis, IMP => ADP,ATP (module M00049, complete in this genome)]
1) IMP => N6-(1,2-Dicarboxyethyl)-AMP. GTP + IMP + L-Aspartate <=> GDP + Orthophosphate + N6-(1,2-Dicarboxyethyl)-AMP (R01135, EC 6.3.4.4). Catalysed by adenylosuccinate synthase: purA (OTERR_18720).
2) N6-(1,2-Dicarboxyethyl)-AMP => AMP. N6-(1,2-Dicarboxyethyl)-AMP <=> Fumarate + AMP (R01083, EC 4.3.2.2). Catalysed by adenylosuccinate lyase: purB (OTERR_21200).
3) AMP <=> ADP. ATP + AMP <=> 2 ADP (R00127, EC 2.7.4.3). Catalysed by adenylate kinase: adk (OTERR_21410).
4) ADP <=> ATP. ATP + NDP <=> ADP + Nucleoside triphosphate (R00331, EC 2.7.4.6). Catalysed by nucleoside-diphosphate kinase: ndk.

[Adenine ribonucleotide degradation, AMP => Urate (module M00958, partly present)]
1) AMP => IMP. Reaction R00181.
2) IMP => Inosine. IMP + H2O <=> Inosine + Orthophosphate (R01126, EC 3.1.3.5). Catalysed by 5'/3'-nucleotidase: surE (OTERR_21660), surE (OTERR_25460).
3) From the substrate of step 1: AMP => Adenosine. AMP + H2O <=> Adenosine + Orthophosphate (R00183, EC 3.1.3.5). Catalysed by 5'/3'-nucleotidase: surE.
4) Adenosine => Inosine. Adenosine + H2O <=> Inosine + Ammonia (R01560, EC 3.5.4.4). Catalysed by purine-nucleoside/S-methyl-5'-thioadenosine phosphorylase / adenosine deaminase: OTERR_12220.
5) Inosine <=> Hypoxanthine. Inosine + Orthophosphate <=> Hypoxanthine + alpha-D-Ribose 1-phosphate (R01863, EC 2.4.2.1). Catalysed by purine-nucleoside/S-methyl-5'-thioadenosine phosphorylase / adenosine deaminase: OTERR_12220.
6) Hypoxanthine => Xanthine. Reaction R01768 or R01769.
7) Xanthine => Urate. Reaction R02103 or R02107.

[Guanine ribonucleotide degradation, GMP => Urate (module M00959, partly present)]
1) GMP => Guanosine. GMP + H2O <=> Guanosine + Orthophosphate (R01227, EC 3.1.3.5). Catalysed by 5'/3'-nucleotidase: surE.
2) Guanosine <=> Guanine. Guanosine + Orthophosphate <=> Guanine + alpha-D-Ribose 1-phosphate (R02147, EC 2.4.2.1). Catalysed by purine-nucleoside/S-methyl-5'-thioadenosine phosphorylase / adenosine deaminase: OTERR_12220.
3) Guanine => Xanthine. Guanine + H2O <=> Xanthine + Ammonia (R01676, EC 3.5.4.3). Catalysed by guanine deaminase: guaD (OTERR_13750).
4) Xanthine => Urate. Reaction R02103 or R02107.

[Further reactions]
- Hypoxanthine => IMP. IMP + Diphosphate <=> Hypoxanthine + 5-Phospho-alpha-D-ribose 1-diphosphate (R01132, EC 2.4.2.8). Catalysed by hypoxanthine phosphoribosyltransferase: hprT (OTERR_16800).
- dGTP => Deoxyguanosine. dGTP + H2O <=> Deoxyguanosine + Triphosphate (R01856, EC 3.1.5.1). Catalysed by dGTPase: dgt (OTERR_26640).
- dGMP => Deoxyguanosine. dGMP + H2O <=> Deoxyguanosine + Orthophosphate (R01968, EC 3.1.3.5). Catalysed by 5'/3'-nucleotidase: surE.
- Guanine => GMP. GMP + Diphosphate <=> Guanine + 5-Phospho-alpha-D-ribose 1-diphosphate (R01229, EC 2.4.2.8). Catalysed by hypoxanthine phosphoribosyltransferase: hprT.
- dGMP <=> dGDP. ATP + dGMP <=> ADP + dGDP (R02090, EC 2.7.4.8). Catalysed by guanylate kinase: gmk.
- Uracil => UMP. UMP + Diphosphate <=> Uracil + 5-Phospho-alpha-D-ribose 1-diphosphate (R00966, EC 2.4.2.9). Catalysed by uracil phosphoribosyltransferase: upp (OTERR_18630); pyrimidine operon attenuation protein / uracil phosphoribosyltransferase: pyrR (OTERR_29050), pyrR (OTERR_30340).
- UMP => Uridine. UMP + H2O <=> Uridine + Orthophosphate (R00963, EC 3.1.3.5). Catalysed by 5'/3'-nucleotidase: surE.
- CMP => Cytidine. CMP + H2O <=> Cytidine + Orthophosphate (R00511, EC 3.1.3.5). Catalysed by 5'/3'-nucleotidase: surE.
- dUMP => dUDP. ATP + dUMP <=> ADP + dUDP (R02098, EC 2.7.4.9). Catalysed by dTMP kinase: tmk.
- dUMP => Deoxyuridine. dUMP + H2O <=> Deoxyuridine + Orthophosphate (R02102, EC 3.1.3.5). Catalysed by 5'/3'-nucleotidase: surE.
- dCMP => Deoxycytidine. dCMP + H2O <=> Deoxycytidine + Orthophosphate (R01664, EC 3.1.3.5). Catalysed by 5'/3'-nucleotidase: surE.
- dCTP => dUTP. dCTP + H2O <=> dUTP + Ammonia (R02325, EC 3.5.4.13). Catalysed by dCTP deaminase: dcd (OTERR_05530).
- dTMP => Thymidine. dTMP + H2O <=> Thymidine + Orthophosphate (R01569, EC 3.1.3.5). Catalysed by 5'/3'-nucleotidase: surE.
- dTTP => dTMP. dTTP + H2O <=> dTMP + Diphosphate (R11323, EC 3.6.1.-). Catalysed by nucleoside triphosphate pyrophosphatase: yceF (OTERR_28630).
- Adenosine <=> AMP. ATP + Adenosine <=> ADP + AMP (R00185, EC 2.7.1.20). Catalysed by adenosine kinase: pfkB (OTERR_03550).
- Adenosine <=> Adenine. Adenosine + Orthophosphate <=> Adenine + alpha-D-Ribose 1-phosphate (R01561, EC 2.4.2.1). Catalysed by purine-nucleoside/S-methyl-5'-thioadenosine phosphorylase / adenosine deaminase: OTERR_12220.
- Xanthine => Xanthosine 5'-phosphate. Xanthosine 5'-phosphate + Diphosphate <=> Xanthine + 5-Phospho-alpha-D-ribose 1-diphosphate (R02142, EC 2.4.2.8). Catalysed by hypoxanthine phosphoribosyltransferase: hprT.
- Xanthosine 5'-phosphate => Xanthosine. Xanthosine 5'-phosphate + H2O <=> Xanthosine + Orthophosphate (R02719, EC 3.1.3.5). Catalysed by 5'/3'-nucleotidase: surE.
- UTP => UMP. UTP + H2O <=> UMP + Diphosphate (R00662, EC 3.6.1.-). Catalysed by nucleoside triphosphate pyrophosphatase: yceF.
- CTP => CMP. CTP + H2O <=> CMP + Diphosphate (R00515, EC 3.6.1.-). Catalysed by nucleoside triphosphate pyrophosphatase: yceF.
- XTP => Xanthosine 5'-phosphate. XTP + H2O <=> Xanthosine 5'-phosphate + Diphosphate (R02720, EC 3.6.1.66). Catalysed by XTP/dITP diphosphohydrolase: rdgB (OTERR_02510).
- dIDP <=> dITP. ATP + dIDP <=> ADP + dITP (R03530, EC 2.7.4.6). Catalysed by nucleoside-diphosphate kinase: ndk.
- dITP => 2'-Deoxyinosine 5'-phosphate. dITP + H2O <=> 2'-Deoxyinosine 5'-phosphate + Diphosphate (R03531, EC 3.6.1.66). Catalysed by XTP/dITP diphosphohydrolase: rdgB.
- 2'-Deoxyinosine 5'-phosphate => Deoxyinosine. 2'-Deoxyinosine 5'-phosphate + H2O <=> Deoxyinosine + Orthophosphate (R12958, EC 3.1.3.5). Catalysed by 5'/3'-nucleotidase: surE.
- IDP <=> ITP. ATP + IDP <=> ADP + ITP (R00722, EC 2.7.4.6). Catalysed by nucleoside-diphosphate kinase: ndk.
- dAMP <=> dADP. ATP + dAMP <=> ADP + dADP (R01547, EC 2.7.4.3). Catalysed by adenylate kinase: adk.
- dAMP => Deoxyadenosine. dAMP + H2O <=> Deoxyadenosine + Orthophosphate (R02088, EC 3.1.3.5). Catalysed by 5'/3'-nucleotidase: surE.

[Modules complete in this genome]
- Adenine ribonucleotide biosynthesis, IMP => ADP,ATP (M00049)
- Guanine ribonucleotide biosynthesis, IMP => GDP,GTP (M00050)
- Pyrimidine ribonucleotide biosynthesis, UMP => UDP/UTP,CDP/CTP (M00052)
- Deoxyribonucleotide biosynthesis, ADP/GDP/CDP/UDP => dATP/dGTP/dCTP/dUTP (M00053)
- Pyrimidine deoxyribonucleotide biosynthesis, UDP => dTTP (M00938)
